One subsystem of EMBL GEMs Agrobacterium fabrum str C58, a genome-scale metabolic model of Agrobacterium fabrum str C58: 6 reactions and 9 genes.
The model file names no subsystems; reactions are grouped by the subsystem or pathway that their identifiers have in BiGG, VMH, KEGG or MetaCyc, so a group may be only a fragment of its pathway.

1. Isocitrate lyase, EC 4.1.3.1
   Isocitrate => Glyoxylate + Succinate  (cytosol)
   Genes: NP_353633.2

2. Malate synthase, EC 2.3.3.9
   Acetyl-CoA + Glyoxylate + H2O => Coenzyme A + H+ + L-Malate  (cytosol)
   Genes: NP_353086.1

3. Malic enzyme (NADP), EC 1.1.1.40
   L-Malate + Nicotinamide adenine dinucleotide phosphate => CO2 + Nicotinamide adenine dinucleotide phosphate - reduced + Pyruvate  (cytosol)
   Genes: NP_354642.2 or NP_357249.1

4. Inorganic diphosphatase, EC 3.6.1.1
   H2O + Diphosphate => H+ + 2 Phosphate  (cytosol)
   Genes: NP_353642.1 or NP_354459.2 or NP_354690.1 or NP_355598.2

5. Inorganic triphosphatase, EC 3.6.1.25
   H2O + Inorganic triphosphate => H+ + Phosphate + Diphosphate  (cytosol)
   Genes: NP_353642.1 or NP_354690.1

6. Phosphoenolpyruvate carboxykinase, EC 4.1.1.49
   ATP + Oxaloacetate => ADP + CO2 + Phosphoenolpyruvate  (cytosol)
   Genes: NP_353074.2

Subsystem: Anaplerotic Reactions